GCA_000742135.1 (dienerlab/2026_strain_course): Bifidobacterium shunt
Organism: an organism or community that the file does not name
72 reactions and 28 genes.

1. ATP:D-glucose 6-phosphotransferase, EC 2.7.1.1, 2.7.1.2
   D-Glucose + ATP -> H+ + ADP + D-glucose-6-phosphate  (cytosol)
   Genes: KN046818_1_3863

2. D-glucose-6-phosphate aldose-ketose-isomerase, EC 5.3.1.9
   D-glucose-6-phosphate <-> D-fructose-6-phosphate  (cytosol)
   Genes: KN046818_1_329

3. D-Fructose 6-phosphate:D-glyceraldehyde-3-phosphate glycolaldehyde transferase, EC 2.2.1.1
   D-fructose-6-phosphate + Glyceraldehyde3-phosphate <-> D-Xylulose5-phosphate + D-Erythrose4-phosphate  (cytosol)
   Genes: KN046818_1_1597 or KN046818_1_3194 or KN046818_1_3808

4. D-Ribulose-5-phosphate 3-epimerase, EC 5.1.3.1
   D-Ribulose5-phosphate <-> D-Xylulose5-phosphate  (cytosol)
   Genes: KN046818_1_4253

5. D-Xylulose 5-phosphate D-glyceraldehyde-3-phosphate-lyase (adding phosphate; acetyl-phosphate-forming), EC 4.1.2.9
   Phosphate + D-Xylulose5-phosphate -> H2O + Acetylphosphate + Glyceraldehyde3-phosphate  (cytosol)

6. D-Glyceraldehyde-3-phosphate:NAD+ oxidoreductase(phosphorylating), EC 1.2.1.12
   Phosphate + NAD + Glyceraldehyde3-phosphate <-> H+ + NADH + 1,3-Bisphospho-D-glycerate  (cytosol)
   Genes: KN046818_1_1716 or KN046818_1_1953 or KN046818_1_3195

7. ATP:3-phospho-D-glycerate 1-phosphotransferase, EC 2.7.2.3
   ATP + 3-Phosphoglycerate <-> ADP + 1,3-Bisphospho-D-glycerate  (cytosol)
   Genes: KN046818_1_3196

8. Sedoheptulose-7-phosphate:D-glyceraldehyde-3-phosphate glycolaldehyde transferase, EC 2.2.1.1
   Glyceraldehyde3-phosphate + Sedoheptulose7-phosphate <-> ribose-5-phosphate + D-Xylulose5-phosphate  (cytosol)
   Genes: KN046818_1_1597 or KN046818_1_3194 or KN046818_1_3808

9. D-ribose-5-phosphate aldose-ketose-isomerase, EC 5.3.1.6
   ribose-5-phosphate <-> D-Ribulose5-phosphate  (cytosol)
   Genes: KN046818_1_3202

10. D-ribose-5-phosphate aldose-ketose-isomerase, EC 5.3.1.6
   alpha-D-Ribose 5-phosphate <-> D-Ribulose5-phosphate  (cytosol)
   Genes: KN046818_1_3202

11. sedoheptulose-7-phosphate:D-glyceraldehyde-3-phosphate glycolaldehydetransferase, EC 2.2.1.1
   ribose-5-phosphate + Aminofructose 6-phosphate <-> Sedoheptulose7-phosphate + Iminoerythrose 4-phosphate  (cytosol)
   Genes: KN046818_1_1597 or KN046818_1_3194 or KN046818_1_3808

12. sedoheptulose-7-phosphate:D-glyceraldehyde-3-phosphate glyceronetransferase, EC 2.2.1.2
   Glyceraldehyde3-phosphate + Sedoheptulose7-phosphate <-> D-fructose-6-phosphate + D-Erythrose4-phosphate  (cytosol)
   Genes: KN046818_1_1596 or KN046818_1_3809 or KN046818_1_465

13. beta-D-Glucose 6-phosphate ketol-isomerase, EC 5.3.1.9
   beta-D-Glucose 6-phosphate <-> D-fructose-6-phosphate  (cytosol)
   Genes: KN046818_1_329

14. beta-D-Fructose 6-phosphate:D-glyceraldehyde-3-phosphate glycolaldehyde transferase, EC 2.2.1.1
   Glyceraldehyde3-phosphate + 6-O-phosphonato-beta-D-fructofuranose <-> D-Xylulose5-phosphate + D-Erythrose4-phosphate  (cytosol)
   Genes: KN046818_1_1597 or KN046818_1_3194 or KN046818_1_3808

15. D-xylulose-5-phosphate:thiamin diphosphate glycolaldehydetransferase, EC 2.2.1.1
   TPP + D-Xylulose5-phosphate <-> Glyceraldehyde3-phosphate + 2-(1,2-Dihydroxyethyl)-TPP  (cytosol)
   Genes: KN046818_1_1597 or KN046818_1_3194 or KN046818_1_3808

16. Sedoheptulose-7-phosphate:D-glyceraldehyde-3-phosphate glycolaldehyde transferase, EC 2.2.1.1
   Glyceraldehyde3-phosphate + Sedoheptulose7-phosphate <-> D-Xylulose5-phosphate + alpha-D-Ribose 5-phosphate  (cytosol)
   Genes: KN046818_1_1597 or KN046818_1_3194 or KN046818_1_3808

17. sedoheptulose-7-phosphate:D-glyceraldehyde-3-phosphate glycolaldehydetransferase, EC 2.2.1.1
   Aminofructose 6-phosphate + alpha-D-Ribose 5-phosphate <-> Sedoheptulose7-phosphate + Iminoerythrose 4-phosphate  (cytosol)
   Genes: KN046818_1_1597 or KN046818_1_3194 or KN046818_1_3808

18. D-Sedoheptulose-7-phosphate:thiamin diphosphate glycolaldehydetransferase, EC 2.2.1.1
   TPP + Sedoheptulose7-phosphate <-> ribose-5-phosphate + 2-(1,2-Dihydroxyethyl)-TPP  (cytosol)
   Genes: KN046818_1_1597 or KN046818_1_3194 or KN046818_1_3808

19. D-Sedoheptulose-7-phosphate:thiamin diphosphate glycolaldehydetransferase, EC 2.2.1.1
   TPP + Sedoheptulose7-phosphate <-> 2-(1,2-Dihydroxyethyl)-TPP + alpha-D-Ribose 5-phosphate  (cytosol)
   Genes: KN046818_1_1597 or KN046818_1_3194 or KN046818_1_3808

20. ATP:acetate phosphotransferase, EC 2.7.2.15, 2.7.2.1
   ATP + Acetate <-> ADP + Acetylphosphate  (cytosol)
   Genes: KN046818_1_2659 or KN046818_1_2734 or KN046818_1_3371 or KN046818_1_3812 or KN046818_1_3813 or KN046818_1_3913

21. alpha-D-Glucose 6-phosphate ketol-isomerase, EC 5.3.1.9
   D-glucose-6-phosphate <-> beta-D-Glucose 6-phosphate  (cytosol)
   Genes: KN046818_1_329

22. 2-phospho-D-glycerate hydro-lyase (phosphoenolpyruvate-forming), EC 4.2.1.11
   2-Phospho-D-glycerate <-> H2O + Phosphoenolpyruvate  (cytosol)
   Genes: KN046818_1_3455

23. ATP:pyruvate 2-O-phosphotransferase, EC 2.7.1.40
   H+ + ADP + Phosphoenolpyruvate -> Pyruvate + ATP  (cytosol)
   Genes: KN046818_1_2513 or KN046818_1_2739

24. (S)-Lactate:NAD+ oxidoreductase, EC 1.1.1.27
   NAD + L-Lactate <-> H+ + Pyruvate + NADH  (cytosol)
   Genes: KN046818_1_2086 or KN046818_1_2461

25. GTP:pyruvate 2-O-phosphotransferase, EC 2.7.1.40
   H+ + Phosphoenolpyruvate + GDP -> Pyruvate + GTP  (cytosol)
   Genes: KN046818_1_2513 or KN046818_1_2739

26. CTP:pyruvate 2-O-phosphotransferase, EC 2.7.1.40
   H+ + Phosphoenolpyruvate + CDP -> Pyruvate + CTP  (cytosol)
   Genes: KN046818_1_2513 or KN046818_1_2739

27. UTP:pyruvate 2-O-phosphotransferase, EC 2.7.1.40
   H+ + UDP + Phosphoenolpyruvate -> Pyruvate + UTP  (cytosol)
   Genes: KN046818_1_2513 or KN046818_1_2739

28. ITP:pyruvate 2-O-phosphotransferase, EC 2.7.1.40
   H+ + Phosphoenolpyruvate + IDP -> Pyruvate + ITP  (cytosol)
   Genes: KN046818_1_2513 or KN046818_1_2739

29. ITP:D-glucose 6-phosphotransferase, EC 2.7.1.1, 2.7.1.2
   D-Glucose + ITP -> H+ + D-glucose-6-phosphate + IDP  (cytosol)
   Genes: KN046818_1_3863

30. ITP:D-fructose 6-phosphotransferase, EC 2.7.1.1, 2.7.1.2
   D-Fructose + ITP -> H+ + IDP + D-fructose-6-phosphate  (cytosol)
   Genes: KN046818_1_3863

31. ITP:D-mannose 6-phosphotransferase, EC 2.7.1.1, 2.7.1.2
   ITP + D-Mannose -> H+ + IDP + D-mannose-6-phosphate  (cytosol)
   Genes: KN046818_1_3863

32. ITP:D-glucosamine 6-phosphotransferase, EC 2.7.1.1, 2.7.1.2
   ITP + GLUM -> H+ + IDP + D-Glucosamine phosphate  (cytosol)
   Genes: KN046818_1_3863

33. ITP:D-hexose 6-phosphotransferase, EC 2.7.1.1, 2.7.1.2
   ITP + D-Hexose -> IDP + D-Hexose 6-phosphate  (cytosol)
   Genes: KN046818_1_3863

34. ITP:D-hexose 6-phosphotransferase, EC 2.7.1.1, 2.7.1.2
   ITP + Sorbitol -> H+ + IDP + Sorbitol 6-phosphate  (cytosol)
   Genes: KN046818_1_3863

35. ITP:D-glucose 6-phosphotransferase, EC 2.7.1.1, 2.7.1.2
   ITP + ALPHA-D-GLUCOSE -> H+ + IDP + 6-O-phosphonato-alpha-D-glucopyranose  (cytosol)
   Genes: KN046818_1_3863

36. alpha-D-Glucose 6-phosphate ketol-isomerase, EC 5.3.1.9
   6-O-phosphonato-alpha-D-glucopyranose <-> 6-O-phosphonato-beta-D-fructofuranose  (cytosol)
   Genes: KN046818_1_329

37. ITP:D-glucose 6-phosphotransferase, EC 2.7.1.1, 2.7.1.2
   beta-D-Glucose + ITP -> H+ + IDP + beta-D-Glucose 6-phosphate  (cytosol)
   Genes: KN046818_1_3863

38. ITP:D-fructose 6-phosphotransferase, EC 2.7.1.1, 2.7.1.2
   D-Fructose + ITP -> H+ + IDP + 6-O-phosphonato-beta-D-fructofuranose  (cytosol)
   Genes: KN046818_1_3863

39. ITP:D-mannose 6-phosphotransferase, EC 2.7.1.1, 2.7.1.2
   ITP + ALPHA-D-MANNOSE -> H+ + IDP + D-mannose-6-phosphate  (cytosol)
   Genes: KN046818_1_3863

40. ITP:D-mannose 6-phosphotransferase, EC 2.7.1.1, 2.7.1.2
   ITP + beta-D-Mannose -> H+ + IDP + D-mannose-6-phosphate  (cytosol)
   Genes: KN046818_1_3863

41. ITP:D-glucosamine 6-phosphotransferase, EC 2.7.1.1, 2.7.1.2
   ITP + beta-D-Glucosamine -> H+ + IDP + D-Glucosamine phosphate  (cytosol)
   Genes: KN046818_1_3863

42. dATP:pyruvate 2-O-phosphotransferase, EC 2.7.1.40
   H+ + Phosphoenolpyruvate + dADP -> Pyruvate + dATP  (cytosol)
   Genes: KN046818_1_2513 or KN046818_1_2739

43. dATP:D-glucose 6-phosphotransferase, EC 2.7.1.1, 2.7.1.2
   D-Glucose + dATP -> H+ + D-glucose-6-phosphate + dADP  (cytosol)
   Genes: KN046818_1_3863

44. dATP:D-fructose 6-phosphotransferase, EC 2.7.1.1, 2.7.1.2
   D-Fructose + dATP -> H+ + D-fructose-6-phosphate + dADP  (cytosol)
   Genes: KN046818_1_3863

45. dATP:D-mannose 6-phosphotransferase, EC 2.7.1.1, 2.7.1.2
   dATP + D-Mannose -> H+ + D-mannose-6-phosphate + dADP  (cytosol)
   Genes: KN046818_1_3863

46. dATP:D-glucosamine 6-phosphotransferase, EC 2.7.1.1, 2.7.1.2
   dATP + GLUM -> H+ + D-Glucosamine phosphate + dADP  (cytosol)
   Genes: KN046818_1_3863

47. dATP:D-hexose 6-phosphotransferase, EC 2.7.1.1, 2.7.1.2
   dATP + D-Hexose -> dADP + D-Hexose 6-phosphate  (cytosol)
   Genes: KN046818_1_3863

48. dATP:D-hexose 6-phosphotransferase, EC 2.7.1.1, 2.7.1.2
   dATP + Sorbitol -> H+ + dADP + Sorbitol 6-phosphate  (cytosol)
   Genes: KN046818_1_3863

49. dATP:D-glucose 6-phosphotransferase, EC 2.7.1.1, 2.7.1.2
   dATP + ALPHA-D-GLUCOSE -> H+ + dADP + 6-O-phosphonato-alpha-D-glucopyranose  (cytosol)
   Genes: KN046818_1_3863

50. dATP:D-glucose 6-phosphotransferase, EC 2.7.1.1, 2.7.1.2
   beta-D-Glucose + dATP -> H+ + dADP + beta-D-Glucose 6-phosphate  (cytosol)
   Genes: KN046818_1_3863

51. dATP:D-fructose 6-phosphotransferase, EC 2.7.1.1, 2.7.1.2
   D-Fructose + dATP -> H+ + dADP + 6-O-phosphonato-beta-D-fructofuranose  (cytosol)
   Genes: KN046818_1_3863

52. dATP:D-mannose 6-phosphotransferase, EC 2.7.1.1, 2.7.1.2
   dATP + ALPHA-D-MANNOSE -> H+ + D-mannose-6-phosphate + dADP  (cytosol)
   Genes: KN046818_1_3863

53. dATP:D-mannose 6-phosphotransferase, EC 2.7.1.1, 2.7.1.2
   dATP + beta-D-Mannose -> H+ + D-mannose-6-phosphate + dADP  (cytosol)
   Genes: KN046818_1_3863

54. dATP:D-glucosamine 6-phosphotransferase, EC 2.7.1.1, 2.7.1.2
   dATP + beta-D-Glucosamine -> H+ + D-Glucosamine phosphate + dADP  (cytosol)
   Genes: KN046818_1_3863

55. dGTP:pyruvate 2-O-phosphotransferase, EC 2.7.1.40
   H+ + Phosphoenolpyruvate + dGDP -> Pyruvate + dGTP  (cytosol)
   Genes: KN046818_1_2513 or KN046818_1_2739

56. NTP:pyruvate O2-phosphotransferase, EC 2.7.1.40
   H+ + Phosphoenolpyruvate + NDP -> Pyruvate + NTP  (cytosol)
   Genes: KN046818_1_2513 or KN046818_1_2739

57. ATP:D-fructose 6-phosphotransferase, EC 2.7.1.1, 2.7.1.2
   ATP + D-Fructose -> H+ + ADP + D-fructose-6-phosphate  (cytosol)
   Genes: KN046818_1_1051 or KN046818_1_3863

58. ATP:D-mannose 6-phosphotransferase, EC 2.7.1.1, 2.7.1.2
   ATP + D-Mannose -> H+ + ADP + D-mannose-6-phosphate  (cytosol)
   Genes: KN046818_1_3863

59. ATP:propanoate phosphotransferase, EC 2.7.2.15, 2.7.2.1
   ATP + Propionate <-> ADP + Propionyl phosphate  (cytosol)
   Genes: KN046818_1_2659 or KN046818_1_2734 or KN046818_1_3371 or KN046818_1_3812 or KN046818_1_3813 or KN046818_1_3913

60. 2-Phospho-D-glycerate 2,3-phosphomutase, EC 5.4.2.12
   2-Phospho-D-glycerate <-> 3-Phosphoglycerate  (cytosol)
   Genes: KN046818_1_1237 or KN046818_1_4458

61. ATP:beta-D-glucose 6-phosphotransferase, EC 2.7.1.1, 2.7.1.2
   beta-D-Glucose + ATP -> H+ + ADP + beta-D-Glucose 6-phosphate  (cytosol)
   Genes: KN046818_1_3863

62. ATP:D-glucosamine 6-phosphotransferase, EC 2.7.1.1, 2.7.1.2
   ATP + GLUM -> H+ + ADP + D-Glucosamine phosphate  (cytosol)
   Genes: KN046818_1_3863

63. ATP:D-hexose 6-phosphotransferase, EC 2.7.1.1, 2.7.1.2
   ATP + D-Hexose -> ADP + D-Hexose 6-phosphate  (cytosol)
   Genes: KN046818_1_3863

64. ATP:D-hexose 6-phosphotransferase, EC 2.7.1.1, 2.7.1.2
   ATP + Sorbitol -> H+ + ADP + Sorbitol 6-phosphate  (cytosol)
   Genes: KN046818_1_3863

65. 3-Mercaptolactate:NAD+ oxidoreductase, EC 1.1.1.27
   NAD + 3-Mercaptolactate <-> H+ + NADH + Mercaptopyruvate  (cytosol)
   Genes: KN046818_1_2086 or KN046818_1_2461

66. 3-Phospho-D-erythronate hydro-lyase, EC 4.2.1.11
   3-Phospho-D-erythronate <-> H2O + Phosphoenol-4-deoxy-3-tetrulosonate  (cytosol)
   Genes: KN046818_1_3455

67. ATP:D-fructose 6-phosphotransferase, EC 2.7.1.1, 2.7.1.2
   ATP + D-Fructose -> H+ + ADP + 6-O-phosphonato-beta-D-fructofuranose  (cytosol)
   Genes: KN046818_1_1051 or KN046818_1_3863

68. ATP:D-mannose 6-phosphotransferase, EC 2.7.1.1, 2.7.1.2
   ATP + ALPHA-D-MANNOSE -> H+ + ADP + D-mannose-6-phosphate  (cytosol)
   Genes: KN046818_1_3863

69. ATP:D-mannose 6-phosphotransferase, EC 2.7.1.1, 2.7.1.2
   ATP + beta-D-Mannose -> H+ + ADP + D-mannose-6-phosphate  (cytosol)
   Genes: KN046818_1_3863

70. ATP:alpha-D-glucose 6-phosphotransferase, EC 2.7.1.1, 2.7.1.2
   ATP + ALPHA-D-GLUCOSE -> H+ + ADP + 6-O-phosphonato-alpha-D-glucopyranose  (cytosol)
   Genes: KN046818_1_3863

71. ATP:D-glucosamine 6-phosphotransferase, EC 2.7.1.1, 2.7.1.2
   ATP + beta-D-Glucosamine -> H+ + ADP + D-Glucosamine phosphate  (cytosol)
   Genes: KN046818_1_3863

72. ATP:D-fructose 6-phosphotransferase, EC 2.7.1.1, 2.7.1.2
   ATP + FRUCTOSE -> H+ + ADP + 6-O-phosphonato-beta-D-fructofuranose  (cytosol)
   Genes: KN046818_1_1051 or KN046818_1_3863

Genes: KN046818_1_2513, KN046818_1_2739, KN046818_1_3863, KN046818_1_2659, KN046818_1_2734, KN046818_1_3371, KN046818_1_3812, KN046818_1_3813, KN046818_1_3913, KN046818_1_3455, KN046818_1_2086, KN046818_1_2461, KN046818_1_1051, KN046818_1_329, KN046818_1_3202, KN046818_1_1716, KN046818_1_1953, KN046818_1_3195, KN046818_1_1597, KN046818_1_3194, KN046818_1_3808, KN046818_1_3196, KN046818_1_1237, KN046818_1_4458, KN046818_1_4253, KN046818_1_1596, KN046818_1_3809, KN046818_1_465